One subsystem of AGORA2 Enterococcus faecalis B5035, a genome-scale metabolic model of Enterococcus faecalis B5035, version 2.01: 4 reactions and 4 genes.

1. Alanyl Aminopeptidase (Cys-Gly), EC 3.4.11.1, 3.4.11.2, 3.4.11.23, 3.4.13.-, 3.4.13.18
   L-cysteinylglycine + H2O => L-cysteine + Glycine  (cytosol)
   Genes: UE3_RS13895 or UE3_RS07920

2. Gamma-Glutamylcysteine Synthetase, EC 6.3.2.2
   ATP + L-cysteine + L-glutamate => ADP + gamma-L-Glutamyl-L-cysteine + H+ + phosphate  (cytosol)
   Genes: UE3_RS18115

3. Glutathione Synthetase, EC 6.3.2.3
   ATP + gamma-L-Glutamyl-L-cysteine + Glycine => ADP + Reduced glutathione + H+ + phosphate  (cytosol)
   Genes: UE3_RS18115

4. glutathione disulfide reductase, EC 1.8.1.7
   2 Reduced glutathione + NADP+ <=> Oxidized glutathione + H+ + NADPH  (cytosol)
   Genes: UE3_RS18920

Subsystem: Glutathione metabolism